Lactobacillus plantarum strain Lp90 (Tjmoutinho/Lactobacillus): Reactions with no subsystem (part 2 of 2)
Organism: Lactiplantibacillus plantarum
288 reactions and 248 genes.

143. 14-methyl-3-oxo-hexa-decanoyl-ACP:NADP+ oxidoreductase, EC 1.1.1.0
   NADPH + H+ + 14-methyl-3-oxo-hexa-decanoyl-ACP -> NADP + 14-methyl-3-hydroxy-hexa-decanoyl-ACP  (cytosol)

144. 14-methyl-3-hydroxy-hexa-decanoyl-ACP hydro-lyase, EC 4.2.1.0
   14-methyl-3-hydroxy-hexa-decanoyl-ACP -> H2O + 14-methyl-trans-hexa-dec-2-enoyl-ACP  (cytosol)

145. 14-methyl-trans-hexa-dec-2-enoyl-ACP:NAD+ oxidoreductase (A-specific), EC 1.3.1.0
   NADH + H+ + 14-methyl-trans-hexa-dec-2-enoyl-ACP -> NAD + 14-methyl-hexa-decanoyl-ACP  (cytosol)
   Genes: 1590_._142_._peg_._1516

146. DNA replication
   -> DNA replication  (cytosol)
   Genes: 1590_._142_._peg_._1048 and 1590_._142_._peg_._1368 and 1590_._142_._peg_._1458 and 1590_._142_._peg_._1474 and 1590_._142_._peg_._1698 and 1590_._142_._peg_._1699 and 1590_._142_._peg_._1706 and 1590_._142_._peg_._1731 and 1590_._142_._peg_._1740 and 1590_._142_._peg_._1741 and 1590_._142_._peg_._1748 and 1590_._142_._peg_._1948 and 1590_._142_._peg_._3253 and 1590_._142_._peg_._3254 and 1590_._142_._peg_._3257 and 1590_._142_._peg_._3258 and 1590_._142_._peg_._3260 and 1590_._142_._peg_._569 and 1590_._142_._peg_._575

147. ATP:guanidinoethyyl-methyl-phosphate phosphotransferase, EC 2.7.3.7
   ATP + Guanidinoethyl methyl phosphate <-> ADP + H+ + N'-Phosphoguanidinoethyl methyl phosphate  (cytosol)
   Genes: 1590_._142_._peg_._699

148. ATP:D-ribose-5-phosphate 1-phosphotransferase, EC 2.7.1.18
   ATP + H+ + ribose-5-phosphate <-> ADP + Ribose 1,5-bisphosphate  (cytosol)
   Genes: 1590_._142_._peg_._2191

149. isopentadecanoyl-lipoteichoic acid synthesis (n=24), linked, glucose substituted, EC 2.4.1.52
   24 UDP-glucose + Isopentadecanoyllipoteichoic acid (n=24), linked, unsubstituted <-> 24 UDP + Isopentadecanoyllipoteichoic acid (n=24), linked, glucose substituted  (cytosol)
   Genes: 1590_._142_._peg_._1222 or 1590_._142_._peg_._1227 or 1590_._142_._peg_._1228 or 1590_._142_._peg_._1229

150. isohexadecanoyl-phosphatidate cytidylyltransferase, EC 2.7.7.41
   CTP + 1,2-diisohexadecanoyl-sn-glycerol 3-phosphate <-> PPi + H+ + CDP-1,2-diisohexadecanoylglycerol  (cytosol)
   Genes: 1590_._142_._peg_._1875

151. rxn03463, EC 2.4.99.8
   CMP-N-acetylneuraminate + GT1a <-> CMP + H+ + GQ1  (cytosol)
   Genes: 1590_._142_._peg_._1446

152. Acylneuraminyl hydrolase, EC 3.2.1.18
   Neu5Ac + GT1b <-> H2O + GQ1  (cytosol)
   Genes: 1590_._142_._peg_._3198

153. Lactose galactohydrolase, EC 3.2.1.108, 3.2.1.23
   H2O + LACT <-> D-Glucose + Galactose  (cytosol)
   Genes: 1590_._142_._peg_._3079 or 1590_._142_._peg_._3066 or 1590_._142_._peg_._3080 or 1590_._142_._peg_._3066

154. Maltodextrin glucosidase (maltopentaose)
   H2O + Maltopentaose <-> D-Glucose + Maltotetraose  (cytosol)
   Genes: 1590_._142_._peg_._169 or 1590_._142_._peg_._183 or 1590_._142_._peg_._186 or 1590_._142_._peg_._3196

155. Maltodextrin glucosidase (maltohexaose)
   H2O + Maltohexaose <-> D-Glucose + Maltopentaose  (cytosol)
   Genes: 1590_._142_._peg_._169 or 1590_._142_._peg_._183 or 1590_._142_._peg_._186 or 1590_._142_._peg_._3196

156. Maltodextrin glucosidase (maltotetraose)
   H2O + Maltotetraose <-> D-Glucose + Amylotriose  (cytosol)
   Genes: 1590_._142_._peg_._169 or 1590_._142_._peg_._183 or 1590_._142_._peg_._186 or 1590_._142_._peg_._3196

157. D-glucose aldose-ketose-isomerase, EC 5.3.1.5
   D-Glucose <-> D-Fructose  (cytosol)
   Genes: 1590_._142_._peg_._2290

158. ATP:D-fructose 6-phosphotransferase, EC 2.7.1.1, 2.7.1.4
   ATP + D-Fructose <-> ADP + H+ + D-fructose-6-phosphate  (cytosol)
   Genes: 1590_._142_._peg_._179 or 1590_._142_._peg_._2894 or 1590_._142_._peg_._3205

159. ITP:D-fructose-6-phosphate 1-phosphotransferase, EC 2.7.1.11
   ITP + D-fructose-6-phosphate <-> H+ + IDP + D-fructose-1,6-bisphosphate  (cytosol)
   Genes: 1590_._142_._peg_._1245 or 1590_._142_._peg_._932

160. UTP:D-fructose-6-phosphate 1-phosphotransferase, EC 2.7.1.11
   UTP + D-fructose-6-phosphate <-> UDP + H+ + D-fructose-1,6-bisphosphate  (cytosol)
   Genes: 1590_._142_._peg_._1245 or 1590_._142_._peg_._932

161. ADP:D-fructose-6-phosphate 1-phosphotransferase, EC 2.7.1.146
   ADP + D-fructose-6-phosphate <-> AMP + 2 H+ + D-fructose-1,6-bisphosphate  (cytosol)
   Genes: 1590_._142_._peg_._2056 or 1590_._142_._peg_._3227

162. CTP:D-fructose-6-phosphate 1-phosphotransferase, EC 2.7.1.11
   CTP + D-fructose-6-phosphate <-> H+ + CDP + D-fructose-1,6-bisphosphate  (cytosol)
   Genes: 1590_._142_._peg_._1245 or 1590_._142_._peg_._932

163. D-Mannitol-1-phosphate:NAD+ 5-oxidoreductase, EC 1.1.1.17
   NAD + D-mannitol-1-phosphate <-> NADH + H+ + D-fructose-6-phosphate  (cytosol)
   Genes: 1590_._142_._peg_._222 or 1590_._142_._peg_._222

164. D-mannose-6-phosphate aldose-ketose-isomerase, EC 5.3.1.8
   D-mannose-6-phosphate <-> D-fructose-6-phosphate  (cytosol)
   Genes: 1590_._142_._peg_._2194

165. D-glucose-6-phosphate aldose-ketose-isomerase, EC 5.3.1.9
   D-glucose-6-phosphate <-> D-fructose-6-phosphate  (cytosol)
   Genes: 1590_._142_._peg_._2290

166. Maltodextrin glucosidase (maltoheptaose)
   H2O + Maltoheptaose <-> D-Glucose + Maltohexaose  (cytosol)
   Genes: 1590_._142_._peg_._169 or 1590_._142_._peg_._183 or 1590_._142_._peg_._186 or 1590_._142_._peg_._3196

167. beta-glucosidase (methyl-alpha-D-glucoside), EC 3.2.1.21
   H2O + alpha-Methyl-D-glucoside <-> D-Glucose + Methanol  (cytosol)
   Genes: 1590_._142_._peg_._3198

168. beta-glucosidase, EC 3.2.1.21
   H2O + beta-Methylglucoside <-> D-Glucose + Methanol  (cytosol)
   Genes: 1590_._142_._peg_._3198

169. Gal-beta1->3GalNAc-beta1->4Gal-beta1->4Glc-beta1->1'Cer galactohydrolase, EC 3.2.1.23
   H2O + GA1 <-> Galactose + GA2  (cytosol)
   Genes: 1590_._142_._peg_._3066

170. rxn06752, EC 3.2.1.18
   H2O + GM2 <-> Neu5Ac + GA2  (cytosol)
   Genes: 1590_._142_._peg_._3198

171. rxn06394, EC 3.2.1.18
   Neu5Ac + LacCer <-> H2O + GM3  (cytosol)
   Genes: 1590_._142_._peg_._3198

172. rxn03467, EC 3.2.1.18
   H2O + GT1b <-> Neu5Ac + GD1b  (cytosol)
   Genes: 1590_._142_._peg_._3198

173. rxn06760, EC 3.2.1.18
   Neu5Ac + GM1 <-> H2O + GD1a  (cytosol)
   Genes: 1590_._142_._peg_._3198

174. rxn03185, EC 2.4.99.8
   CMP-N-acetylneuraminate + GD1a <-> CMP + H+ + GT1b  (cytosol)
   Genes: 1590_._142_._peg_._1446

175. rxn06759, EC 2.4.99.8
   CMP-N-acetylneuraminate + GM1 <-> CMP + H+ + GD1b  (cytosol)
   Genes: 1590_._142_._peg_._1446

176. ATP:nucleoside-phosphate phosphotransferase, EC 2.7.4.4
   ATP + Nucleoside phosphate <-> ADP + NDP  (cytosol)
   Genes: 1590_._142_._peg_._1455

177. myristoyl-lipoteichoic acid synthesis (n=24), unlinked, D-alanine substituted
   24 ATP + 24 D-Alanine + Myristoyllipoteichoic acid (n=24), linked, unsubstituted -> 24 PPi + 24 AMP + 50 H+ + Myristoyllipoteichoic acid (n=24), linked, D-alanine substituted  (cytosol)
   Genes: 1590_._142_._peg_._1845

178. L-Serine hydro-lyase (adding homocysteine), EC 4.2.1.22
   L-Serine + Homocysteine <-> H2O + Cystathionine  (cytosol)
   Genes: 1590_._142_._peg_._241 or 1590_._142_._peg_._241

179. CDP-diacylglycerol synthetase (n-C14:1), EC 2.7.7.41
   CTP + 1,2-ditetradec-7-enoyl-sn-glycerol 3-phosphate <-> PPi + H+ + CDP-1,2-ditetradec-7-enoylglycerol  (cytosol)
   Genes: 1590_._142_._peg_._1875

180. NADH dehydrogenase (menaquinone-8 & 0 protons), EC 1.6.5.3
   NADH + H+ + Menaquinone 8 -> NAD + Menaquinol 8  (cytosol)
   Genes: 1590_._142_._peg_._291

181. quinone reductase, EC 1.6.5.2, 1.6.5.3
   NADH + H+ + 2-Demethylmenaquinone 8 -> NAD + 2-Demethylmenaquinol 8  (cytosol)
   Genes: 1590_._142_._peg_._291

182. rxn02687, EC 1.1.1.379, 1.2.1.-
   NAD + (R)-Mandelate <-> NADH + H+ + Benzoylformate  (cytosol)
   Genes: 1590_._142_._peg_._2348

183. ATP:sedoheptulose 1-phosphotransferase, EC 2.7.1.3
   ATP + Volemulose <-> ADP + Sedoheptulose 1-phosphate  (cytosol)
   Genes: 1590_._142_._peg_._756

184. reduced-riboflavin:NAD+ oxidoreductase, EC 1.5.1.30, 1.5.1.41
   NADH + 2 H+ + Riboflavin <-> NAD + Reduced riboflavin  (cytosol)
   Genes: 1590_._142_._peg_._1443

185. 2-Acetolactate carboxy-lyase, EC 4.1.1.5
   H+ + ALCTT -> CO2 + ACTN  (cytosol)
   Genes: 1590_._142_._peg_._1855

186. NAD kinase (dTTP), EC 2.7.1.23
   NAD + TTP <-> NADP + H+ + dTDP  (cytosol)
   Genes: 1590_._142_._peg_._2027

187. methionyl aminopeptidase
   H2O + gly-pro-L -> Glycine + L-Proline  (cytosol)
   Genes: 1590_._142_._peg_._242 or 1590_._142_._peg_._1439

188. isotetradecanoyl-phosphatidate cytidylyltransferase, EC 2.7.7.41
   CTP + 1,2-diisotetradecanoyl-sn-glycerol 3-phosphate <-> PPi + H+ + CDP-1,2-diisotetradecanoylglycerol  (cytosol)
   Genes: 1590_._142_._peg_._1875

189. lactate oxidation, EC 1.1.2.3
   L-Lactate + Ubiquinone-8 -> Pyruvate + Ubiquinol-8  (cytosol)
   Genes: 1590_._142_._peg_._1002 or 1590_._142_._peg_._1176 or 1590_._142_._peg_._2164 or 1590_._142_._peg_._332 or 1590_._142_._peg_._485

190. 2-Acetolactate pyruvate-lyase (carboxylating), EC 2.2.1.6
   TPP + ALCTT <-> Pyruvate + 2-Hydroxyethyl-ThPP  (cytosol)
   Genes: 1590_._142_._peg_._927

191. Biuret amidohydrolase, EC 3.5.1.84
   H2O + H+ + Biuret <-> CO2 + NH3 + Urea  (cytosol)
   Genes: 1590_._142_._peg_._1969 or 1590_._142_._peg_._2639

192. D-ribose aldose-ketose-isomerase, EC 5.3.1.20
   D-Ribose <-> D-Ribulose  (cytosol)
   Genes: 1590_._142_._peg_._1493

193. isopentadecanoyl-lipoteichoic acid synthesis (n=24), unlinked, D-alanine substituted
   24 ATP + 24 D-Alanine + Isopentadecanoyllipoteichoic acid (n=24), linked, unsubstituted -> 24 PPi + 24 AMP + 48 H+ + Isopentadecanoyllipoteichoic acid (n=24), linked, D-alanine substituted  (cytosol)
   Genes: 1590_._142_._peg_._1845

194. 14-methyl-trans-pentadec-2-enoyl-ACP:NAD+ oxidoreductase (A-specific), EC 1.3.1.0
   NADH + H+ + 14-methyl-trans-pentadec-2-enoyl-ACP -> NAD + 14-methyl-pentadecanoyl-ACP  (cytosol)
   Genes: 1590_._142_._peg_._1516

195. Undecaprenyl-diphospho-N-acetylmuramoyl-(N-acetylglucosamine)-, EC 6.3.1.2
   ATP + NH3 + Undecaprenyl-diphospho-N-acetylmuramoyl-(N-acetylglucosamine)-L-alanyl-D-glutamyl-L-lysyl-D-alanyl-D-alanine -> ADP + Phosphate + H+ + Undecaprenyl-diphospho-N-acetylmuramoyl-(N-acetylglucosamine)-L-alanyl-D-glutaminyl-L-lysyl-D-alanyl-D-alanine  (cytosol)
   Genes: 1590_._142_._peg_._1426

196. 10-methyl-trans-undec-2-enoyl-ACP:NAD+ oxidoreductase (A-specific), EC 1.3.1.0
   NADH + H+ + 10-methyl-trans-undec-2-enoyl-ACP -> NAD + 10-methyl-undecanoyl-ACP  (cytosol)
   Genes: 1590_._142_._peg_._1516

197. 10-methyl-undecanoyl-ACP:malonyl-[acyl-carrier-protein] C-acyltransferase (decarboxylating), EC 2.3.1.0
   Malonyl-acyl-carrierprotein- + 10-methyl-undecanoyl-ACP -> CO2 + ACP + 12-methyl-3-oxo-tridecanoyl-ACP  (cytosol)
   Genes: (1590_._142_._peg_._1506 or 1590_._142_._peg_._526) and 1590_._142_._peg_._1510

198. 6-methyl-trans-hept-2-enoyl-ACP:NAD+ oxidoreductase (A-specific), EC 1.3.1.0
   NADH + H+ + 6-methyl-trans-hept-2-enoyl-ACP -> NAD + 6-methyl-heptanoyl-ACP  (cytosol)
   Genes: 1590_._142_._peg_._1516

199. 6-methyl-heptanoyl-ACP:malonyl-[acyl-carrier-protein] C-acyltransferase (decarboxylating), EC 2.3.1.0
   Malonyl-acyl-carrierprotein- + 6-methyl-heptanoyl-ACP -> CO2 + ACP + 8-methyl-3-oxo-nonanoyl-ACP  (cytosol)
   Genes: (1590_._142_._peg_._1506 or 1590_._142_._peg_._526) and 1590_._142_._peg_._1510

200. guanylate kinase (GMP:dATP)
   H+ + dATP + GMP <-> GDP + dADP  (cytosol)
   Genes: 1590_._142_._peg_._1455

201. rxn03282, EC 1.1.1.1
   NAD + 5beta-Cholestane-3alpha,7alpha,26-triol <-> NADH + H+ + 3alpha,7alpha-Dihydroxy-5beta-cholestan-26-al  (cytosol)
   Genes: 1590_._142_._peg_._1499 or 1590_._142_._peg_._2592 or 1590_._142_._peg_._2738 or 1590_._142_._peg_._308 or 1590_._142_._peg_._3229

202. Isomaltose 6-alpha-D-glucanohydrolase, EC 3.2.1.10
   H2O + Brachiose -> 2 D-Glucose  (cytosol)
   Genes: 1590_._142_._peg_._169 or 1590_._142_._peg_._183 or 1590_._142_._peg_._186 or 1590_._142_._peg_._3196

203. RNA transcription
   -> RNA transcription  (cytosol)
   Genes: 1590_._142_._peg_._1473 and 1590_._142_._peg_._1811 and 1590_._142_._peg_._1868 and 1590_._142_._peg_._3 and 1590_._142_._peg_._3251 and 1590_._142_._peg_._4 and 1590_._142_._peg_._938 and 1590_._142_._peg_._939 and 1590_._142_._peg_._971

204. farnesyl-diphosphate:farnesyl-diphosphate farnesyltransferase (4,4'-diapophytoene forming), EC 2.5.1.96
   2 PPi + 2 H+ + Dehydrosqualene -> 2 Farnesyldiphosphate  (cytosol)
   Genes: 1590_._142_._peg_._2922

205. N-Methylhexanamide amidohydrolase, EC 3.5.1.39
   H2O + N-Methylhexanamide <-> Methanamine + Hexanoate  (cytosol)
   Genes: 1590_._142_._peg_._2118

206. CDP-diacylglycerol synthetase (n-C12:0), EC 2.7.7.41
   CTP + 1,2-didodecanoyl-sn-glycerol 3-phosphate <-> PPi + H+ + CDP-1,2-didodecanoylglycerol  (cytosol)
   Genes: 1590_._142_._peg_._1875

207. alpha-D-Hexose 1-phosphate 1,6-phosphomutase, EC 5.4.2.2
   alpha-D-Hexose 1-phosphate <-> alpha-D-Hexose 6-phosphate  (cytosol)
   Genes: 1590_._142_._peg_._26 or 1590_._142_._peg_._3280

208. aldehyde dehydrogenase (aminoacetaldehyde, NAD)
   H2O + NAD + Aminoacetaldehyde -> NADH + Glycine + 2 H+  (cytosol)
   Genes: 1590_._142_._peg_._11

209. Acetyl-CoA:maltose O-acetyltransferase, EC 2.3.1.79
   Acetyl-CoA + Maltose -> CoA + Acetyl-maltose  (cytosol)
   Genes: 1590_._142_._peg_._3135

210. isotetradecanoyl-lipoteichoic acid synthesis (n=24), unlinked, D-alanine substituted
   24 ATP + 24 D-Alanine + Isotetradecanoyllipoteichoic acid (n=24), linked, unsubstituted -> 24 PPi + 24 AMP + 48 H+ + Isotetradecanoyllipoteichoic acid (n=24), linked, D-alanine substituted  (cytosol)
   Genes: 1590_._142_._peg_._1845

211. aminopeptidase, EC 3.4.13.18
   H2O + Ala-Leu -> L-Alanine + L-Leucine  (cytosol)
   Genes: 1590_._142_._peg_._242 or 1590_._142_._peg_._1439

212. Secondary_alcohol:NAD+ oxidoreductase, EC 1.1.1.1
   NAD + Secondary alcohol <-> NADH + H+ + Ketone  (cytosol)
   Genes: 1590_._142_._peg_._1499 or 1590_._142_._peg_._2592 or 1590_._142_._peg_._2738 or 1590_._142_._peg_._308 or 1590_._142_._peg_._3229

213. myristoyl-lipoteichoic acid synthesis (n=24), linked, glucose substituted, EC 2.4.1.52
   24 UDP-glucose + Myristoyllipoteichoic acid (n=24), linked, unsubstituted <-> 24 UDP + Myristoyllipoteichoic acid (n=24), linked, glucose substituted  (cytosol)
   Genes: 1590_._142_._peg_._1222 or 1590_._142_._peg_._1227 or 1590_._142_._peg_._1228 or 1590_._142_._peg_._1229

214. Protein biosynthesis
   -> Protein biosynthesis  (cytosol)
   Genes: (1590_._142_._peg_._1014 or 1590_._142_._peg_._2021 or 1590_._142_._peg_._959) and (1590_._142_._peg_._1415 or 1590_._142_._peg_._552) and (1590_._142_._peg_._1571 or 1590_._142_._peg_._885) and (1590_._142_._peg_._449 or 1590_._142_._peg_._933) and 1590_._142_._peg_._1051 and 1590_._142_._peg_._1052 and 1590_._142_._peg_._1053 and 1590_._142_._peg_._1233 and 1590_._142_._peg_._1290 and 1590_._142_._peg_._1369 and 1590_._142_._peg_._1371 and 1590_._142_._peg_._1372 and 1590_._142_._peg_._1405 and 1590_._142_._peg_._1406 and 1590_._142_._peg_._1436 and 1590_._142_._peg_._1438 and 1590_._142_._peg_._1459 and 1590_._142_._peg_._1467 and 1590_._142_._peg_._1478 and 1590_._142_._peg_._1482 and 1590_._142_._peg_._1813 and 1590_._142_._peg_._1814 and 1590_._142_._peg_._1821 and 1590_._142_._peg_._1828 and 1590_._142_._peg_._1829 and 1590_._142_._peg_._1880 and 1590_._142_._peg_._1946 and 1590_._142_._peg_._1947 and 1590_._142_._peg_._1998 and 1590_._142_._peg_._2099 and 1590_._142_._peg_._2135 and 1590_._142_._peg_._2143 and 1590_._142_._peg_._2536 and 1590_._142_._peg_._3252 and 1590_._142_._peg_._3259 and 1590_._142_._peg_._3261 and 1590_._142_._peg_._3263 and 1590_._142_._peg_._402 and 1590_._142_._peg_._421 and 1590_._142_._peg_._458 and 1590_._142_._peg_._492 and 1590_._142_._peg_._497 and 1590_._142_._peg_._546 and 1590_._142_._peg_._547 and 1590_._142_._peg_._557 and 1590_._142_._peg_._558 and 1590_._142_._peg_._941 and 1590_._142_._peg_._942 and 1590_._142_._peg_._945 and 1590_._142_._peg_._946 and 1590_._142_._peg_._947 and 1590_._142_._peg_._948 and 1590_._142_._peg_._949 and 1590_._142_._peg_._950 and 1590_._142_._peg_._951 and 1590_._142_._peg_._952 and 1590_._142_._peg_._953 and 1590_._142_._peg_._954 and 1590_._142_._peg_._955 and 1590_._142_._peg_._956 and 1590_._142_._peg_._957 and 1590_._142_._peg_._958 and 1590_._142_._peg_._960 and 1590_._142_._peg_._961 and 1590_._142_._peg_._962 and 1590_._142_._peg_._963 and 1590_._142_._peg_._964 and 1590_._142_._peg_._965 and 1590_._142_._peg_._969 and 1590_._142_._peg_._970 and 1590_._142_._peg_._972 and 1590_._142_._peg_._984 and 1590_._142_._peg_._985

215. aldehyde dehydrogenase (glyoxylate, NAD)
   H2O + NAD + Glyoxalate <-> NADH + 2 H+ + Oxalate  (cytosol)
   Genes: 1590_._142_._peg_._11

216. CDP-diacylglycerol synthetase (n-C16:1), EC 2.7.7.41
   CTP + 1,2-dihexadec-9-enoyl-sn-glycerol 3-phosphate <-> PPi + H+ + CDP-1,2-dihexadec-9-enoylglycerol  (cytosol)
   Genes: 1590_._142_._peg_._1875

217. anteisopentadecanoyl-phosphatidate cytidylyltransferase, EC 2.7.7.41
   CTP + 1,2-dianteisopentadecanoyl-sn-glycerol 3-phosphate <-> PPi + H+ + CDP-1,2-dianteisopentadecanoylglycerol  (cytosol)
   Genes: 1590_._142_._peg_._1875

218. palmitoyl-lipoteichoic acid synthesis (n=24), unlinked, D-alanine substituted
   24 ATP + 24 D-Alanine + Palmitoyllipoteichoic acid (n=24), linked, unsubstituted -> 24 PPi + 24 AMP + 48 H+ + Palmitoyllipoteichoic acid (n=24), linked, D-alanine substituted  (cytosol)
   Genes: 1590_._142_._peg_._1845

219. isohexadecanoyl-lipoteichoic acid synthesis (n=24), unlinked, D-alanine substituted
   24 ATP + 24 D-Alanine + Isohexadecanoyllipoteichoic acid (n=24), linked, unsubstituted -> 24 PPi + 24 AMP + 48 H+ + Isohexadecanoyllipoteichoic acid (n=24), linked, D-alanine substituted  (cytosol)
   Genes: 1590_._142_._peg_._1845

220. Maltodextrin glucosidase (dextrin)
   5 H2O + Dextrin -> 6 D-Glucose  (cytosol)
   Genes: 1590_._142_._peg_._169 or 1590_._142_._peg_._183 or 1590_._142_._peg_._186 or 1590_._142_._peg_._3196

221. anteisopentadecanoyl-lipoteichoic acid synthesis (n=24), linked, glucose substituted, EC 2.4.1.52
   24 UDP-glucose + Anteisopentadecanoyllipoteichoic acid (n=24), linked, unsubstituted <-> 24 UDP + Anteisopentadecanoyllipoteichoic acid (n=24), linked, glucose substituted  (cytosol)
   Genes: 1590_._142_._peg_._1222 or 1590_._142_._peg_._1227 or 1590_._142_._peg_._1228 or 1590_._142_._peg_._1229

222. UDPglucosamine 4-epimerase, EC 5.1.3.16
   UDP-glucosamine <-> UDP-galactosamine  (cytosol)
   Genes: 1590_._142_._peg_._1133 or 1590_._142_._peg_._1928 or 1590_._142_._peg_._3077 or 1590_._142_._peg_._579

223. Arbutin 6-phosphate glucohydrolase, EC 3.2.1.86
   H2O + Arbutin-6P <-> D-glucose-6-phosphate + Quinol  (cytosol)
   Genes: 1590_._142_._peg_._1299 or 1590_._142_._peg_._2509 or 1590_._142_._peg_._2510 or 1590_._142_._peg_._2703 or 1590_._142_._peg_._2806 or 1590_._142_._peg_._3106 or 1590_._142_._peg_._3109 or 1590_._142_._peg_._3110 or 1590_._142_._peg_._408

224. trehalose 6-phosphate:phosphate b-D-glucosyltransferase, EC 2.4.1.216
   Phosphate + Trehalose 6-phosphate <-> D-glucose-6-phosphate + beta-D-Glucose 1-phosphate  (cytosol)
   Genes: 1590_._142_._peg_._3281

225. 6-phospho-beta-glucosidase
   H2O + Salicin-6P -> D-glucose-6-phosphate + Saligenin  (cytosol)
   Genes: 1590_._142_._peg_._1299 or 1590_._142_._peg_._2509 or 1590_._142_._peg_._2510 or 1590_._142_._peg_._2703 or 1590_._142_._peg_._2806 or 1590_._142_._peg_._3106 or 1590_._142_._peg_._3109 or 1590_._142_._peg_._3110 or 1590_._142_._peg_._408

226. citrate oxaloacetate-lyase (forming acetate from the pro-S carboxymethyl group of citrate), EC 4.1.3.6
   Citrate <-> Acetate + Oxaloacetate  (cytosol)
   Genes: 1590_._142_._peg_._1008 or 1590_._142_._peg_._1009 or 1590_._142_._peg_._1007

227. ATP:erythritol 4-phosphotransferase, EC 2.7.1.27
   ATP + Phycite <-> ADP + D-Erythritol 4-phosphate  (cytosol)
   Genes: 1590_._142_._peg_._353 or 1590_._142_._peg_._692

228. 3-Oxooctodecanoyl-ACP:malonyl-[acyl-carrier-protein] C-acyltransferase (decarboxylating), EC 2.3.1.0
   hexadecanoyl-acp + Malonyl-acyl-carrierprotein- -> CO2 + ACP + 3-Oxooctodecanoyl-ACP  (cytosol)
   Genes: (1590_._142_._peg_._1506 or 1590_._142_._peg_._526) and 1590_._142_._peg_._1510

229. rxn04132
   H2O + 5-Hydroxyisourate -> CO2 + H+ + (R)-Allantoin  (cytosol)

230. L-Lactate dehydrogenase (menaquinone), EC 1.1.2.3
   L-Lactate + Menaquinone 8 -> Pyruvate + Menaquinol 8  (cytosol)
   Genes: 1590_._142_._peg_._1002 or 1590_._142_._peg_._1176 or 1590_._142_._peg_._2164 or 1590_._142_._peg_._332 or 1590_._142_._peg_._485

231. anteisopentadecanoyl-lipoteichoic acid synthesis (n=24), unlinked, D-alanine substituted
   24 ATP + 24 D-Alanine + Anteisopentadecanoyllipoteichoic acid (n=24), linked, unsubstituted -> 24 PPi + 24 AMP + 47 H+ + Anteisopentadecanoyllipoteichoic acid (n=24), linked, D-alanine substituted  (cytosol)
   Genes: 1590_._142_._peg_._1845

232. Se-Adenosylselenohomocysteine hydrolase, EC 3.3.1.1
   H2O + Se-Adenosylselenohomocysteine <-> Adenosine + Selenohomocysteine  (cytosol)
   Genes: 1590_._142_._peg_._1496

233. L-Serine hydro-lyase (adding homocysteine), EC 4.2.1.22
   L-Serine + Selenohomocysteine <-> H2O + Selenocystathionine  (cytosol)
   Genes: 1590_._142_._peg_._241

234. ATP:protein-L-histidine N(pi)-phosphotransferase, EC 2.7.13.1
   ATP + Protein histidine <-> ADP + H+ + Protein N-pros-phosphohistidine  (cytosol)
   Genes: 1590_._142_._peg_._202 or 1590_._142_._peg_._2047 or 1590_._142_._peg_._288

235. isotetradecanoyl-lipoteichoic acid synthesis (n=24), linked, glucose substituted, EC 2.4.1.52
   24 UDP-glucose + Isotetradecanoyllipoteichoic acid (n=24), linked, unsubstituted <-> 24 UDP + Isotetradecanoyllipoteichoic acid (n=24), linked, glucose substituted  (cytosol)
   Genes: 1590_._142_._peg_._1222 or 1590_._142_._peg_._1227 or 1590_._142_._peg_._1228 or 1590_._142_._peg_._1229

236. CDP-diacylglycerol synthetase (n-C18:1), EC 2.7.7.41
   CTP + 1,2-dioctadec-11-enoyl-sn-glycerol 3-phosphate <-> PPi + H+ + CDP-1,2-dioctadec-11-enoylglycerol  (cytosol)
   Genes: 1590_._142_._peg_._1875

237. rxn06750, EC 2.4.99.8
   CMP-N-acetylneuraminate + GM2 <-> CMP + H+ + GD2  (cytosol)
   Genes: 1590_._142_._peg_._1446

238. CDP-diacylglycerol synthetase (n-C16:0), EC 2.7.7.41
   CTP + 1,2-dihexadecanoyl-sn-glycerol 3-phosphate <-> PPi + H+ + CDP-1,2-dihexadecanoylglycerol  (cytosol)
   Genes: 1590_._142_._peg_._1875

239. PPTT, EC 2.5.1.-, 2.5.1.33
   Isopentenyldiphosphate + pendp -> PPi + H+ + all-trans-Hexaprenyl diphosphate  (cytosol)
   Genes: (1590_._142_._peg_._1041 or 1590_._142_._peg_._973) or 1590_._142_._peg_._974

240. trans-hexaprenyltranstransferase, EC 2.5.1.-, 2.5.1.30
   Isopentenyldiphosphate + all-trans-Hexaprenyl diphosphate -> PPi + H+ + all-trans-Heptaprenyl diphosphate  (cytosol)
   Genes: (1590_._142_._peg_._1041 or 1590_._142_._peg_._973) and 1590_._142_._peg_._974

241. rxn12008, EC 2.5.1.-
   Isopentenyldiphosphate + all-trans-Heptaprenyl diphosphate -> PPi + H+ + Farnesylfarnesylgeraniol  (cytosol)

242. 4-methyl-trans-pent-2-enoyl-ACP:NAD+ oxidoreductase (A-specific), EC 1.3.1.0
   NADH + H+ + 4-methyl-trans-pent-2-enoyl-ACP -> NAD + 4-methyl-pentanoyl-ACP  (cytosol)
   Genes: 1590_._142_._peg_._1516

243. 4-methyl-pentanoyl-ACP:malonyl-[acyl-carrier-protein] C-acyltransferase (decarboxylating), EC 2.3.1.0
   Malonyl-acyl-carrierprotein- + 4-methyl-pentanoyl-ACP -> CO2 + ACP + 6-methyl-3-oxo-heptanoyl-ACP  (cytosol)
   Genes: (1590_._142_._peg_._1506 or 1590_._142_._peg_._526) and 1590_._142_._peg_._1510

244. 12-methyl-trans-tridec-2-enoyl-ACP:NAD+ oxidoreductase (A-specific), EC 1.3.1.0
   NADH + H+ + 12-methyl-trans-tridec-2-enoyl-ACP -> NAD + 12-methyl-tridecanoyl-ACP  (cytosol)
   Genes: 1590_._142_._peg_._1516

245. 12-methyl-tridecanoyl-ACP:malonyl-[acyl-carrier-protein] C-acyltransferase (decarboxylating), EC 2.3.1.0
   Malonyl-acyl-carrierprotein- + 12-methyl-tridecanoyl-ACP -> CO2 + ACP + 14-methyl-3-oxo-pentadecanoyl-ACP  (cytosol)
   Genes: (1590_._142_._peg_._1506 or 1590_._142_._peg_._526) and 1590_._142_._peg_._1510

246. [Protein]-L-serine epimerase, EC 5.1.1.16
   Protein serine <-> [Protein]-D-serine  (cytosol)
   Genes: 1590_._142_._peg_._2091

247. ADP:D-ribose-5-phosphate adenylyltransferase, EC 2.7.7.35
   ADP + ribose-5-phosphate <-> Phosphate + ADPribose  (cytosol)
   Genes: 1590_._142_._peg_._1178

248. CMP-N-acetylneuraminate:alpha-N-acetylneuraminyl-2,3-beta-D-galactoside alpha-2,8-N-acetylneuraminyltransferase, EC 2.4.99.8
   CMP-N-acetylneuraminate + alpha-N-Acetylneuraminyl-2,3-beta-D-galactosyl-R <-> CMP + H+ + alpha-N-Acetylneuraminyl-2,8-alpha-N-acetylneuraminyl-2,3-beta-D- galactosyl-R  (cytosol)
   Genes: 1590_._142_._peg_._1446

249. isohexadecanoyl-lipoteichoic acid synthesis (n=24), linked, glucose substituted, EC 2.4.1.52
   24 UDP-glucose + Isohexadecanoyllipoteichoic acid (n=24), linked, unsubstituted <-> 24 UDP + Isohexadecanoyllipoteichoic acid (n=24), linked, glucose substituted  (cytosol)
   Genes: 1590_._142_._peg_._1222 or 1590_._142_._peg_._1227 or 1590_._142_._peg_._1228 or 1590_._142_._peg_._1229

250. Lysolecithin 2,3-acylmutase, EC 5.4.1.1
   3-Lysolecithin <-> 2-Lysolecithin  (cytosol)
   Genes: 1590_._142_._peg_._678

251. ADP:alpha-D-aldose-1-phosphate adenylyltransferase, EC 2.7.7.36
   ADP + beta-L-Aldose 1-phosphate <-> Phosphate + H+ + ADP-aldose  (cytosol)
   Genes: 1590_._142_._peg_._1280

252. isopentadecanoyl-phosphatidate cytidylyltransferase, EC 2.7.7.41
   CTP + 1,2-diisopentadecanoyl-sn-glycerol 3-phosphate <-> PPi + H+ + CDP-1,2-diisopentadecanoylglycerol  (cytosol)
   Genes: 1590_._142_._peg_._1875

253. Dihydrolipoamide:NAD+ oxidoreductase, EC 1.8.1.4
   NAD + Dihydrolipoamide <-> NADH + H+ + Lipoamide  (cytosol)
   Genes: 1590_._142_._peg_._1965

254. 6-phospho-beta-D-glucosyl-(1->4)-D-glucose 6-phosphoglucohydrolase, EC 3.2.1.86
   H2O + cellobiose 6-phoshate -> D-Glucose + D-glucose-6-phosphate  (cytosol)
   Genes: (1590_._142_._peg_._1299 or 1590_._142_._peg_._2509 or 1590_._142_._peg_._2510 or 1590_._142_._peg_._2703 or 1590_._142_._peg_._2806 or 1590_._142_._peg_._3106 or 1590_._142_._peg_._3109 or 1590_._142_._peg_._3110 or 1590_._142_._peg_._408) or (1590_._142_._peg_._1299 or 1590_._142_._peg_._2509 or 1590_._142_._peg_._2510 or 1590_._142_._peg_._2703 or 1590_._142_._peg_._2806 or 1590_._142_._peg_._3106 or 1590_._142_._peg_._3109 or 1590_._142_._peg_._3110 or 1590_._142_._peg_._408)

255. 8-methyl-trans-non-2-enoyl-ACP:NAD+ oxidoreductase (A-specific), EC 1.3.1.0
   NADH + H+ + 8-methyl-trans-non-2-enoyl-ACP -> NAD + 8-methyl-nonanoyl-ACP  (cytosol)
   Genes: 1590_._142_._peg_._1516

256. 8-methyl-nonanoyl-ACP:malonyl-[acyl-carrier-protein] C-acyltransferase (decarboxylating), EC 2.3.1.0
   Malonyl-acyl-carrierprotein- + 8-methyl-nonanoyl-ACP -> CO2 + ACP + 10-methyl-3-oxo-undecanoyl-ACP  (cytosol)
   Genes: (1590_._142_._peg_._1506 or 1590_._142_._peg_._526) and 1590_._142_._peg_._1510

257. Undecaprenyl-diphospho-N-acetylmuramoyl-(N-acetylglucosamine)-, EC 6.3.1.2
   ATP + NH3 + Undecaprenyl-diphospho-N-acetylmuramoyl--N-acetylglucosamine-L-ala-D-glu-meso-2-6-diaminopimeloyl-D-ala-D-ala -> ADP + Phosphate + H+ + Undecaprenyl-diphospho-N-acetylmuramoyl-(N-acetylglucosamine)-L-alanyl-D-glutaminyl-meso-2,6-diaminopimeloyl-D-alanyl-D-alanine  (cytosol)
   Genes: 1590_._142_._peg_._1426

258. adenylate kinase (Inorganic triphosphate)
   AMP + Triphosphate <-> ADP + PPi  (cytosol)
   Genes: 1590_._142_._peg_._967

259. rxn04133
   H2O + 5-Hydroxyisourate -> CO2 + H+ + Allantoin  (cytosol)

260. Acetamide amidohydrolase, EC 3.5.1.4
   H2O + Acetamide -> NH3 + Acetate  (cytosol)
   Genes: 1590_._142_._peg_._401

261. hydrogen peroxide reductase (thioredoxin), EC 1.11.1.-
   H2O2 + trdrd -> 2 H2O + trdox  (cytosol)
   Genes: Thioredoxin or Thioredoxin or Thioredoxin

262. trans-Octodec-2-enoyl-ACP:NAD+ oxidoreductase (A-specific), EC 1.3.1.0
   NADH + H+ + trans-Octodec-2-enoyl-ACP -> NAD + Octodecanoyl-ACP  (cytosol)
   Genes: 1590_._142_._peg_._1516

263. CDP-diacylglycerol synthetase (n-C14:0), EC 2.7.7.41
   CTP + 1,2-ditetradecanoyl-sn-glycerol 3-phosphate <-> PPi + H+ + CDP-1,2-ditetradecanoylglycerol  (cytosol)
   Genes: 1590_._142_._peg_._1875

264. 2-dehydropantoate formaldehyde-lyase (3-methyl-2-oxobutanoate-forming), EC 2.1.2.11, 4.1.2.12
   2-Dehydropantoate <-> Formaldehyde + 3-Methyl-2-oxobutanoate  (cytosol)
   Genes: 1590_._142_._peg_._2458

265. formaldehyde:NAD+ oxidoreductase (mycothiol-formylating), EC 1.2.1.-, 1.2.1.66
   NAD + Formaldehyde + Mycothiol <-> NADH + H+ + S-Formylmycothiol  (cytosol)
   Genes: 1590_._142_._peg_._2348

266. rxn11584, EC 3.1.8.1
   H2O + Aryl dialkyl phosphate <-> H+ + Phenol + Dialkyl phosphate  (cytosol)
   Genes: 1590_._142_._peg_._581

267. Lysophospholipase L1 (2-acylglycerophosphoglycerol, n-C18:0) (periplasm), EC 3.1.1.5
   H+ + ocdca + Glycerophosphoglycerol -> H2O + 1-Acyl-sn-glycero-3-phosphoglycerol octadecanoyl  (cytosol)

268. Phospholipase A2 (phosphatidylglycerol, n-C18:0) (periplasm), EC 3.1.1.4
   H+ + ocdca + 1-Acyl-sn-glycero-3-phosphoglycerol octadecanoyl -> H2O + Phosphatidylglycerol dioctadecanoyl  (cytosol)

269. stearoyl-cardiolipin synthase
   2 Phosphatidylglycerol dioctadecanoyl -> Glycerol + Stearoylcardiolipin (B. subtilis)  (cytosol)

270. Lysophospholipase L2 (2-acylglycerophosphoethanolamine, n-C18:0), EC 3.1.1.5
   H+ + Glycerophosphoethanolamine + ocdca -> H2O + 2-Acyl-sn-glycero-3-phosphoethanolamine (n-C18:0)  (cytosol)

271. Phospholipase A1 (phosphatidylethanolamine, n-C18:0) (periplasm), EC 3.1.1.32
   H+ + ocdca + 2-Acyl-sn-glycero-3-phosphoethanolamine (n-C18:0) -> H2O + phosphatidylethanolamine dioctadecanoyl  (cytosol)

272. TECA4S
   H2O + 30 UDP-glucose + 30 UDP-N-acetyl-D-galactosamine -> 30 UDP + 30 H+ + 30 UMP + tcam  (cytosol)

273. 2-octaprenyl-6-methoxyphenol hydroxylase
   O2 + 2-Octaprenyl-6-methoxyphenol -> H2O + 2-Octaprenyl-6-methoxy-1,4-benzoquinone  (cytosol)

274. Squalene epoxidase, endoplasmic reticular (NAD)
   H2O + NAD + Squalene 2,3-oxide -> NADH + O2 + H+ + Supraene  (cytosol)

275. CDP-glycerol:poly(glycerophosphate) glycerophosphotransferase, EC 2.7.8.12
   45 CDPglycerol + N-Acetyl-beta-D-mannosaminyl-1,4-N-acetyl-D- glucosaminyldiphosphoundecaprenol -> 45 CMP + 45 H+ + Prenol-45n teichoic acid  (cytosol)

276. Poly(glycerol-phosphate) alpha-glucosyltransferase, EC 2.4.1.52
   45 UDP-glucose + Prenol-45n teichoic acid <-> 45 UDP + Prenol-45n teichoic acid-glucose substituted  (cytosol)
   Genes: 1590_._142_._peg_._1222 or 1590_._142_._peg_._1227 or 1590_._142_._peg_._1228 or 1590_._142_._peg_._1229

277. D-alanine-poly(phosphoribitol) ligase, EC 6.1.1.13
   45 ATP + 45 D-Alanine + Prenol-45n teichoic acid -> 45 PPi + 45 AMP + 90 H+ + Prenol-45n teichoic acid-alanine substituted  (cytosol)
   Genes: 1590_._142_._peg_._1845 and 1590_._142_._peg_._1847 and 1590_._142_._peg_._1848

278. 2-octaprenylphenol hydroxylase
   O2 + 2 2-Octaprenylphenol -> 2 2-Octaprenyl-6-hydroxyphenol  (cytosol)

279. Adenosine 3',5'-bisphosphate 3'-phosphohydrolase, EC 3.1.3.7
   H2O + Adenosine 3-5-bisphosphate -> Phosphate + AMP  (cytosol)

280. Methyltransferase, EC 2.1.1.-
   S-Adenosyl-L-methionine + Tetrahydropteroyltri-L-glutamate -> S-Adenosyl-homocysteine + H+ + 5-Methyltetrahydropteroyltri-L-glutamate  (cytosol)
   Genes: 1590_._142_._peg_._1277 or 1590_._142_._peg_._1711

281. S-Adenosyl-L-methionine:unsaturated-phospholipid methyltransferase (methenylating), EC 2.1.1.16
   S-Adenosyl-L-methionine + Phospholipid olefinic fatty acid <-> S-Adenosyl-homocysteine + H+ + Phospholipid methylene fatty acid  (cytosol)
   Genes: 1590_._142_._peg_._3034

282. S-adenosylmethione:2-demthylmenaquinone methyltransferase (menaquinone 7)
   S-Adenosyl-homocysteine + H+ + Menaquinone 7 -> S-Adenosyl-L-methionine + 2dmmq7  (cytosol)

283. 1,4-dihydroxy-2-naphthoate octaprenyltransferase
   NADH + CO2 + PPi + H+ + 2dmmq7 -> NAD + 1-4-Dihydroxy-2-naphthoate + all-trans-Heptaprenyl diphosphate  (cytosol)

284. ADP:alpha-D-aldose-1-phosphate adenylyltransferase, EC 2.7.7.36
   ADP + Glucose-1-phosphate <-> Phosphate + ADPglucose  (cytosol)
   Genes: 1590_._142_._peg_._1280

285. glycogen synthase (ADPGlc), EC 2.4.1.21
   ADPglucose + glycogen(n-1) <-> ADP + Glycogen  (cytosol)
   Genes: 1590_._142_._peg_._3274

286. 1,4-alpha-glucan-branching enzyme
   Phosphate + Glycogen <-> Glucose-1-phosphate + glycogen(n-1)  (cytosol)
   Genes: 1590_._142_._peg_._3275

287. biotin-carboxyl-carrier-protein:carbon-dioxide ligase (ADP-forming), EC 6.3.4.14
   ATP + H2CO3 + Holo-[carboxylase] <-> ADP + Phosphate + H+ + Carboxybiotin-carboxyl-carrier protein  (cytosol)
   Genes: (1590_._142_._peg_._1513 or 1590_._142_._peg_._528) and (1590_._142_._peg_._316 or 1590_._142_._peg_._709)

288. Acetyl-CoA:carbon-dioxide ligase (ADP-forming), EC 6.4.1.2
   Acetyl-CoA + Carboxybiotin-carboxyl-carrier protein -> Malonyl-CoA + Holo-[carboxylase]  (cytosol)
   Genes: (1590_._142_._peg_._1514 or 1590_._142_._peg_._529) and (1590_._142_._peg_._1515 or 1590_._142_._peg_._530)